Phenylalanine metabolism in Clostridium sp L2 50
Subsystem of AGORA2 Clostridium sp L2 50, a genome-scale metabolic model of Clostridium sp L2 50, version 2.01. It holds 12 reactions and 12 genes.

reaction | equation | compartment | EC | gene rule | PMID
DDPA: 3-deoxy-D-arabino-heptulosonate 7-phosphate synthetase | D-Erythrose 4-phosphate + H2O + Phosphoenolpyruvate -> 2-Dehydro-3-deoxy-D-arabino-heptonate 7-phosphate + phosphate | cytosol | 4.1.2.15 | 411489.7.peg.830 | -
DHQS: 3-dehydroquinate synthase | 2-Dehydro-3-deoxy-D-arabino-heptonate 7-phosphate -> 3-Dehydroquinate + phosphate | cytosol | 4.2.3.4 | 411489.7.peg.1011 | -
DHQTi: 3-dehydroquinate dehydratase, irreversible | 3-Dehydroquinate -> 3-Dehydroshikimate + H2O | cytosol | 4.2.1.10 | 411489.7.peg.1445 | -
SHK3Dr: shikimate dehydrogenase | 3-Dehydroshikimate + H+ + NADPH <-> NADP+ + Shikimate | cytosol | 1.1.1.25 | 411489.7.peg.2569 | -
SHKK: shikimate kinase | ATP + Shikimate -> ADP + H+ + Shikimate 5-phosphate | cytosol | 2.7.1.71 | 411489.7.1135_1.peg | -
PSCVT: 3-phosphoshikimate 1-carboxyvinyltransferase | Phosphoenolpyruvate + Shikimate 5-phosphate <-> 5-O-(1-Carboxyvinyl)-3-phosphoshikimate + phosphate | cytosol | 2.5.1.19 | 411489.7.1117_6.peg | -
CHORS: chorismate synthase | 5-O-(1-Carboxyvinyl)-3-phosphoshikimate -> chorismate + phosphate | cytosol | 4.2.3.5 | 411489.7.696_9.peg | -
CHORM: chorismate mutase | chorismate -> Prephenate | cytosol | 5.4.99.5 | 411489.7.1325_10_13.peg | -
LARGNAT: L-arogenate:2-oxoglutarate aminotransferase | L-Arogenate + Oxaloacetate <-> L-aspartate + Prephenate | cytosol | 2.6.1.57 | 411489.7.1361_20.peg or 411489.7.2056_16_21.peg or 411489.7.2056_16_21.peg or 411489.7.2117_21.peg | -
PPNDH: prephenate dehydratase | H+ + Prephenate -> CO2 + H2O + keto-phenylpyruvate | cytosol | 4.2.1.51 | 411489.7.1325_10_13.peg | -
PHETA1: Phenylalanine Transaminase | 2-Oxoglutarate + L-phenylalanine <-> L-glutamate + keto-phenylpyruvate | cytosol | 2.6.1.1, 2.6.1.42, 2.6.1.5, 2.6.1.57, 2.6.1.58, 2.6.1.9 | 411489.7.1361_20.peg or 411489.7.2056_16_21.peg or 411489.7.2056_16_21.peg or 411489.7.2117_21.peg | -
HOPNTAL: 4-hydroxy-2-oxopentanoate aldolase | 4-Hydroxy-2-oxopentanoate -> Acetaldehyde + Pyruvate | cytosol | 4.1.3.39 | 411489.7.peg.247 | -